Valine, leucine, and isoleucine metabolism in Bacillus subtilis subsp. subtilis str. 168
Subsystem of al1.chip14-batch10.240401_constrained (YahyaFarooqi/AntiGEM), a genome-scale metabolic model of Bacillus subtilis subsp. subtilis str. 168. It holds 15 reactions and 14 genes.
The model file names no subsystems; reactions are grouped by the subsystem or pathway that their identifiers have in BiGG, VMH, KEGG or MetaCyc, so a group may be only a fragment of its pathway.

reaction | equation | compartment | EC | gene rule | PMID
ACOADH2: Acyl CoA dehydrogenase  isobutyryl CoA | 2 2-Methylprop-2-enoyl-CoA + 2 H2O => 2 Isobutyryl-CoA + O2 | cytosol | 1.3.99.2 | ydbM or ldeJ or fadE | -
ACLS: Acetolactate synthase | H+ + 2 Pyruvate => (S)-2-Acetolactate + CO2 | cytosol | 2.2.1.6 | (ilvB and ilvH) or alsS | -
KARA1: Ketol-acid reductoisomerase (2,3-dihydroxy-3-methylbutanoate) | (S)-2-Acetolactate + H+ + NADPH => (R)-2,3-Dihydroxy-3-methylbutanoate + NADP+ | cytosol | 1.1.1.86, 1.1.1.383 | ilvC | -
DHAD1: Dihydroxy-acid dehydratase (2,3-dihydroxy-3-methylbutanoate) | (R)-2,3-Dihydroxy-3-methylbutanoate => 3-Methyl-2-oxobutanoate + H2O | cytosol | 4.2.1.9 | ilvD | -
IPPS: 2-isopropylmalate synthase | 3-Methyl-2-oxobutanoate + Acetyl-CoA + H2O => 3-Carboxy-3-hydroxy-4-methylpentanoate + CoA + H+ | cytosol | 2.3.3.13 | leuA | -
IPPMIb: 2-isopropylmalate hydratase | 3-Carboxy-3-hydroxy-4-methylpentanoate => 2-Isopropylmaleate + H2O | cytosol | 4.2.1.33 | leuC and leuD | -
IPPMIa: 3-isopropylmalate dehydratase | 2-Isopropylmaleate + H2O => 3-Carboxy-2-hydroxy-4-methylpentanoate | cytosol | 4.2.1.33 | leuC and leuD | -
IPMD: 3-isopropylmalate dehydrogenase | 3-Carboxy-2-hydroxy-4-methylpentanoate + NAD+ => 3-Carboxy-4-methyl-2-oxopentanoate + H+ + NADH | cytosol | 1.1.1.85 | leuB | -
OMCDC: 2-Oxo-4-methyl-3-carboxypentanoate decarboxylation | 3-Carboxy-4-methyl-2-oxopentanoate + H+ => 4-Methyl-2-oxopentanoate + CO2 | cytosol | 1.1.1.85 | - | -
LEUTA: Leucine transaminase | 4-Methyl-2-oxopentanoate + L-Glutamate => 2-Oxoglutarate + L-Leucine | cytosol | 2.6.1.42, 2.6.1.6, 2.6.1.67 | ilvK or ilvE | -
VALTA: Valine transaminase | 3-Methyl-2-oxobutanoate + L-Glutamate => 2-Oxoglutarate + L-Valine | cytosol | 2.6.1.42, 2.6.1.6 | ilvK or ilvE | -
ACHBS: 2-aceto-2-hydroxybutanoate synthase | 2-Oxobutanoate + H+ + Pyruvate => (S)-2-Aceto-2-hydroxybutanoate + CO2 | cytosol | 2.2.1.6 | alsS or (ilvB and ilvH) | -
KARA2: Ketol-acid reductoisomerase (2-Acetolactate) | (S)-2-Aceto-2-hydroxybutanoate + H+ + NADPH => (R)-2,3-Dihydroxy-3-methylpentanoate + NADP+ | cytosol | 1.1.1.86 | ilvC | -
DHAD2: Dihydroxy-acid dehydratase (2,3-dihydroxy-3-methylpentanoate) | (R)-2,3-Dihydroxy-3-methylpentanoate => (S)-3-Methyl-2-oxopentanoate + H2O | cytosol | 4.2.1.9 | ilvD | -
ILETA: Isoleucine transaminase | (S)-3-Methyl-2-oxopentanoate + L-Glutamate => 2-Oxoglutarate + L-Isoleucine | cytosol | 2.6.1.42 | ilvE or ilvK | -

Genes: ydbM, ldeJ, fadE, ilvD, ilvE, ilvK, leuB, leuA, leuC, leuD, ilvC, ilvB, ilvH, alsS